One subsystem of AGORA2 Bifidobacterium longum subsp longum 2 2B, a genome-scale metabolic model of Bifidobacterium longum subsp longum 2 2B, version 2.01: 18 reactions and 18 genes.

1. N-Acetylglucosamine-6-Phosphate Deacetylase, EC 3.5.1.25
   N-acetyl-D-glucosamine 6-phosphate(2-) + H2O -> Acetate + D-Glucosamine 6-phosphate  (cytosol)
   Genes: HMPREF1315_RS09260 or WP_007057958.1

2. Glucosamine-6-Phosphate Deaminase, EC 3.5.99.6
   D-Glucosamine 6-phosphate + H2O -> D-Fructose 6-phosphate + Ammonium  (cytosol)
   Genes: HMPREF1315_RS09255 or WP_007057381.1

3. Glutamine-Fructose-6-Phosphate Transaminase, EC 2.6.1.16
   D-Fructose 6-phosphate + L-glutamine -> D-Glucosamine 6-phosphate + L-glutamate  (cytosol)
   Genes: 1161745.3.1334.peg

4. Hexosaminidase, EC 3.2.1.52
   N,N-diacetylchitobiose + H2O <-> 2 N-acetyl-D-glucosamine  (cytosol)
   Genes: HMPREF1315_RS00905

5. N-Acetylglucosamine 2-Epimerase, EC 5.1.3.8
   N-acetyl-D-glucosamine <-> N-acetyl-D-mannosamine  (cytosol)
   Genes: HMPREF1315_RS09215

6. N-acetylneuraminate synthase, EC 2.5.1.56, 4.1.3.19
   N-acetyl-D-mannosamine + H2O + Phosphoenolpyruvate -> N-acetylneuraminate + phosphate  (cytosol)
   Genes: WP_007057188.1

7. Acetyl-CoA:N-acetylneuraminate 4-O-acetyltransferase
   Acetyl-CoA + N-acetylneuraminate <-> N-Acetyl-4-O-acetylneuraminate + CoA  (cytosol)
   Genes: WP_050495916.1

8. N-Acetyl-D-Mannosamine Kinase, EC 2.7.1.60
   N-acetyl-D-mannosamine + ATP -> N-acetyl-D-mannosamine 6-phosphate(2-) + ADP + H+  (cytosol)
   Genes: HMPREF1315_RS10625

9. N-Acetylneuraminate 9-Phosphate Pyruvate-Lyase (Pyruvate-Phosphorylating), EC 2.5.1.57
   N-acetyl-D-mannosamine 6-phosphate(2-) + H2O + Phosphoenolpyruvate -> N-Acetylneuraminate 9-phosphate + phosphate  (cytosol)
   Genes: WP_007057188.1

10. UDPglucosamine 4-epimerase
   UDP-glucosamine <-> UDP-galactosamine  (cytosol)
   Genes: HMPREF1315_RS08540 or WP_007052336.1 or HMPREF1315_RS08400

11. hexokinase (D-galactosamine:ATP)
   ATP + D-Galactosamine -> ADP + D-galactosamine-6-phosphate  (cytosol)

12. Galactosamine-6-phosphate deaminase
   D-galactosamine-6-phosphate + H2O -> Ammonium + D-Tagatose 6-phosphate  (cytosol)

13. UDP-N-Acetylglucosamine Diphosphorylase, EC 2.7.7.23
   N-Acetyl-D-glucosamine 1-phosphate + H+ + UTP -> Diphosphate + UDP-N-acetyl-alpha-D-glucosamine(2-)  (cytosol)
   Genes: 1161745.3.1174_5_4.peg

14. UDP-N-acetylglucosamine 2-epimerase, EC 5.1.3.14
   UDP-N-acetyl-alpha-D-glucosamine(2-) <-> UDP-N-acetyl-D-mannosamine  (cytosol)

15. beta-1,4-N-acetylmannosaminyltransferase, EC 2.4.1.187
   UDP-N-acetyl-D-mannosamine + Undecaprenyl diphospho N-acetyl-glucosamine <-> N-Acetyl-beta-D-mannosaminyl-1,4-N-acetyl-D- glucosaminyldiphosphoundecaprenol + H+ + UDP  (cytosol)

16. UDP-N-Acetylglucosamine 4-Epimerase, EC 5.1.3.7
   UDP-N-acetyl-alpha-D-glucosamine(2-) <-> UDP-N-acetyl-D-galactosamine(2-)  (cytosol)
   Genes: HMPREF1315_RS08540 or WP_007052336.1 or HMPREF1315_RS08400

17. UDP-N-acetylglucosamine 1-carboxyvinyltransferase (EC 2.5.1.7)
   Phosphoenolpyruvate + UDP-N-acetyl-alpha-D-glucosamine(2-) <-> phosphate + UDP-N-acetyl-3-O-(1-carboxyvinyl)-D-glucosamine  (cytosol)
   Genes: HMPREF1315_RS09860 or WP_007056295.1

18. UDPgalactopyranose mutase, EC 5.4.99.9
   UDP-D-galactose(2-) -> UDP-D-galacto-1,4-furanose  (cytosol)
   Genes: HMPREF1315_RS09965 or WP_007057499.1

Genes: HMPREF1315_RS09215, WP_007057188.1, HMPREF1315_RS09260, WP_007057958.1, HMPREF1315_RS00905, HMPREF1315_RS10625, HMPREF1315_RS08540, WP_007052336.1, HMPREF1315_RS08400, HMPREF1315_RS09255, WP_007057381.1, 1161745.3.1334.peg, WP_050495916.1, HMPREF1315_RS09860, WP_007056295.1, 1161745.3.1174_5_4.peg, HMPREF1315_RS09965, WP_007057499.1

Subsystem: Aminosugar metabolism